One subsystem of YL2 (AGStecher/OMM12-Resource), a genome-scale metabolic model of Bifidobacterium animalis: 6 reactions and 1 gene.

1. Dodecanoyl-[acyl-carrier-protein] hydrolase, EC 3.1.2.21
   H2O + Dodecanoyl-ACP → H+ + ACP + ddca  (cytosol)
   Genes: QQQ90002_1
   KEGG R04014; MetaNetX MNXR108591

2. fatty-acyl-ACP hydrolase, EC 3.1.2.14
   H2O + Decanoyl-ACP → H+ + ACP + Decanoate  (cytosol)
   KEGG R08158; MetaNetX MNXR111735

3. fatty-acyl-ACP hydrolase, EC 3.1.2.14
   H2O + Myristoyl-ACP → H+ + ACP + Myristic acid  (cytosol)
   KEGG R08159; MetaNetX MNXR111736

4. fatty-acyl-ACP hydrolase, EC 3.1.2.14
   H2O + Octanoyl-ACP → H+ + ACP + octanoate  (cytosol)
   KEGG R08157; MetaNetX MNXR111734

5. fatty-acyl-ACP hydrolase, EC 3.1.2.14
   H2O + Octadecanoyl-ACP → H+ + ACP + ocdca  (cytosol)

6. RXN-9548, EC 3.1.2.14
   H2O + Stearoyl-[acyl-carrier protein] → H+ + ACP + ocdca  (cytosol)

Subsystem: palmitoleate biosynthesis II (plants and bacteria)